Purine metabolism in Vibrio parahaemolyticus RIMD 2210633
Subsystem of KBase model GCF_000196095.1, a genome-scale metabolic model of Vibrio parahaemolyticus RIMD 2210633. It holds 60 reactions and 49 genes.
The model file names no subsystems; reactions are grouped by the subsystem or pathway that their identifiers have in BiGG, VMH, KEGG or MetaCyc, so a group may be only a fragment of its pathway.

1. ATP:AMP phosphotransferase, EC 2.7.4.3
   ATP + AMP + H+ ⇌ 2 ADP  (cytosol)
   Genes: VP_RS20065 and adk

2. 1-(5-Phospho-D-ribosyl)-5-amino-4-imidazolecarboxylate carboxy-lyase, EC 4.1.1.21
   H+ + 5'-Phosphoribosyl-4-carboxy-5-aminoimidazole → CO2 + AIR  (cytosol)
   Genes: (purE and VP_RS15065) or VP_RS15065 or purE

3. 2-(Formamido)-N1-(5-phosphoribosyl)acetamidine cyclo-ligase (ADP-forming), EC 6.3.3.1
   ATP + 5'-Phosphoribosylformylglycinamidine ⇌ ADP + Phosphate + H+ + AIR  (cytosol)
   Genes: purM

4. 2'-Deoxyguanosine 5'-monophosphate phosphohydrolase, EC 3.1.3.5
   H2O + dGMP → Phosphate + Deoxyguanosine  (cytosol)
   Genes: ushA and ushA and VP_RS19260 and VP_RS16690

5. dGTP triphosphohydrolase, EC 3.1.5.1
   H2O + dGTP ⇌ Deoxyguanosine + Triphosphate  (cytosol)
   Genes: VP_RS04510

6. Deoxyguanosine:orthophosphate ribosyltransferase, EC 2.4.2.1, 2.4.2.4
   Phosphate + Deoxyguanosine ⇌ Guanine + deoxyribose-1-phosphate  (cytosol)
   Genes: (deoD and deoD) or xapA

7. guanosine:phosphate alpha-D-ribosyltransferase, EC 2.4.2.1, 2.4.2.15
   Phosphate + Guanosine ⇌ Guanine + Ribose 1-phosphate  (cytosol)
   Genes: (deoD and deoD) or xapA

8. GMP:diphosphate 5-phospho-alpha-D-ribosyltransferase, EC 2.4.2.22, 2.4.2.7, 2.4.2.8
   PRPP + Guanine → PPi + H+ + GMP  (cytosol)
   Genes: hpt or gpt

9. inosine-5'-phosphate:NADP+ oxidoreductase (aminating), EC 1.6.6.8, 1.7.1.7
   NADPH + 2 H+ + GMP → NADP + NH3 + IMP  (cytosol)
   Genes: VP_RS20720

10. IMP:L-aspartate ligase (GDP-forming), EC 6.3.4.4
   GTP + L-Aspartate + IMP → Phosphate + GDP + 2 H+ + Adenylosuccinate  (cytosol)
   Genes: VP_RS17040 and VP_RS13780

11. N6-(1,2-dicarboxyethyl)AMP AMP-lyase (fumarate-forming), EC 4.3.2.2
   Adenylosuccinate ⇌ AMP + Fumarate  (cytosol)
   Genes: purB

12. 1-(5'-Phosphoribosyl)-5-amino-4-(N-succinocarboxamide)-imidazole AMP-lyase, EC 4.3.2.2
   SAICAR ⇌ H+ + Fumarate + AICAR  (cytosol)
   Genes: purB

13. 10-Formyltetrahydrofolate:5'-phosphoribosyl-5-amino-4-imidazolecarboxamide formyltransferase, EC 2.1.2.3
   10-Formyltetrahydrofolate + AICAR ⇌ Tetrahydrofolate + FAICAR  (cytosol)
   Genes: purH

14. 10-Formyltetrahydrofolate:5'-phosphoribosylglycinamide formyltransferase, EC 2.1.2.2
   10-Formyltetrahydrofolate + GAR ⇌ H+ + Tetrahydrofolate + N-Formyl-GAR  (cytosol)
   Genes: purN

15. 5'-Phosphoribosylformylglycinamide:L-glutamine amido-ligase (ADP-forming), EC 6.3.5.3
   H2O + ATP + L-Glutamine + N-Formyl-GAR → ADP + Phosphate + L-Glutamate + H+ + 5'-Phosphoribosylformylglycinamidine  (cytosol)
   Genes: purL

16. IMP 1,2-hydrolase (decyclizing), EC 2.1.2.3, 3.5.4.10
   H2O + IMP ⇌ FAICAR  (cytosol)
   Genes: purH

17. Inosine 5'-monophosphate phosphohydrolase, EC 3.1.3.5, 3.1.3.99
   H2O + IMP → Phosphate + Inosine  (cytosol)
   Genes: ushA and ushA and VP_RS19260 and VP_RS16690

18. inosine:phosphate alpha-D-ribosyltransferase, EC 2.4.2.1, 2.4.2.15
   Phosphate + Inosine ⇌ HYXN + Ribose 1-phosphate  (cytosol)
   Genes: (deoD and deoD) or xapA

19. IMP:diphosphate phospho-D-ribosyltransferase, EC 2.4.2.8
   PRPP + HYXN → PPi + H+ + IMP  (cytosol)
   Genes: hpt

20. IMP:NAD+ oxidoreductase, EC 1.1.1.205
   H2O + NAD + IMP ⇌ NADH + H+ + XMP  (cytosol)
   Genes: guaB

21. Xanthosine 5'-phosphate phosphohydrolase, EC 3.1.3.5
   H2O + XMP → Phosphate + Xanthosine  (cytosol)
   Genes: ushA and ushA and VP_RS19260 and VP_RS16690

22. Xanthosine:orthophosphate ribosyltransferase, EC 2.4.2.-, 2.4.2.1
   Phosphate + Xanthosine ⇌ XAN + Ribose 1-phosphate  (cytosol)
   Genes: (deoD and deoD) or xapA

23. XMP:pyrophosphate phosphoribosyltransferase, EC 2.4.2.22, 2.4.2.8
   PRPP + XAN → PPi + H+ + XMP  (cytosol)
   Genes: hpt or gpt

24. Xanthosine-5'-phosphate:L-glutamine amido-ligase (AMP-forming), EC 6.3.5.2
   H2O + ATP + L-Glutamine + XMP → PPi + AMP + L-Glutamate + 3 H+ + GMP  (cytosol)

25. Guanosine 5'-monophosphate phosphohydrolase, EC 3.1.3.5
   H2O + GMP → Phosphate + Guanosine  (cytosol)
   Genes: ushA and ushA and VP_RS19260 and VP_RS16690

26. ATP:guanosine 5'-phosphotransferase, EC 2.7.1.73
   ATP + Guanosine ⇌ ADP + H+ + GMP  (cytosol)
   Genes: VP_RS19175 and VP_RS05505

27. ATP:GMP phosphotransferase, EC 2.7.4.8
   ATP + H+ + GMP ⇌ ADP + GDP  (cytosol)
   Genes: gmk

28. Adenosine:phosphate alpha-D-ribosyltransferase, EC 2.4.2.1
   Phosphate + Adenosine ⇌ Adenine + Ribose 1-phosphate  (cytosol)
   Genes: (deoD and deoD) or xapA

29. AMP:diphosphate phospho-D-ribosyltransferase, EC 2.4.2.7, 2.4.2.8
   PRPP + Adenine → PPi + AMP + H+  (cytosol)
   Genes: apt

30. Deoxyadenosine:orthophosphate ribosyltransferase, EC 2.4.2.1
   Phosphate + Deoxyadenosine ⇌ Adenine + deoxyribose-1-phosphate  (cytosol)
   Genes: (deoD and deoD) or xapA

31. Deoxyinosine:orthophosphate ribosyltransferase, EC 2.4.2.1, 2.4.2.4
   Phosphate + Deoxyinosine ⇌ HYXN + deoxyribose-1-phosphate  (cytosol)
   Genes: (deoD and deoD) or xapA

32. ATP:inosine 5'-phosphotransferase, EC 2.7.1.73
   ATP + Inosine ⇌ ADP + H+ + IMP  (cytosol)
   Genes: VP_RS19175 and VP_RS05505

33. 2'-Deoxyguanosine 5'-triphosphate:oxydized-thioredoxin 2'-oxidoreductase, EC 1.17.4.2
   GTP + trdrd → H2O + dGTP + trdox  (cytosol)
   Genes: nrdD

34. ATP:dGDP phosphotransferase, EC 2.7.4.6
   ATP + dGDP ⇌ ADP + dGTP  (cytosol)
   Genes: ndk

35. rxn04457
   5-Hydroxy-2-oxo-4-ureido-2,5-dihydro-1H-imidazole-5-carboxylate → CO2 + (R)-Allantoin  (cytosol)

36. 5-phosphoribosylamine:diphosphate phospho-alpha-D-ribosyltransferase (glutamate-amidating), EC 2.4.2.14
   H2O + L-Glutamine + PRPP → PPi + L-Glutamate + H+ + 5-Phosphoribosylamine  (cytosol)
   Genes: purF

37. 5-Phospho-D-ribosylamine:glycine ligase (ADP-forming), EC 6.3.4.13
   ATP + Glycine + 5-Phosphoribosylamine → ADP + Phosphate + H+ + GAR  (cytosol)
   Genes: purD

38. ATP:GDP phosphotransferase, EC 2.7.4.6
   ATP + GDP ⇌ ADP + GTP  (cytosol)
   Genes: ndk

39. Adenosine 5'-monophosphate phosphohydrolase, EC 3.1.3.5
   H2O + AMP → Phosphate + Adenosine  (cytosol)
   Genes: ushA and ushA and VP_RS19260 and VP_RS16690

40. Adenosine aminohydrolase, EC 3.5.4.4
   H2O + H+ + Adenosine → NH3 + Inosine  (cytosol)
   Genes: VP_RS21360 and add

41. P1,P4-bis(5'-adenosyl)-tetraphosphate nucleotidebisphosphohydrolase, EC 3.6.1.41
   H2O + AppppA → 2 ADP  (cytosol)
   Genes: apaH

42. ATP:(d)GMP phosphotransferase, EC 2.7.4.12, 2.7.4.8
   ATP + H+ + dGMP ⇌ ADP + dGDP  (cytosol)
   Genes: gmk

43. 1-(5-Phosphoribosyl)-5-amino-4-carboxyimidazole:L-aspartate ligase (ADP-forming), EC 6.3.2.6
   ATP + L-Aspartate + 5'-Phosphoribosyl-4-carboxy-5-aminoimidazole → ADP + Phosphate + H+ + SAICAR  (cytosol)
   Genes: VP_RS06130

44. ATP:IDP phosphotransferase, EC 2.7.4.6
   ATP + IDP ⇌ ADP + ITP  (cytosol)
   Genes: ndk

45. ADPribose ribophosphohydrolase, EC 3.6.1.-, 3.6.1.13, 3.6.1.21
   H2O + ADPribose → AMP + 2 H+ + ribose-5-phosphate  (cytosol)
   Genes: VP_RS16325 and nudF and VP_RS20020

46. 2'-Deoxyadenosine 5'-diphosphate:oxidized-thioredoxin 2'-oxidoreductase, EC 1.17.4.1
   ADP + trdrd → H2O + dADP + trdox  (cytosol)
   Genes: nrdB or nrdA

47. ATP:dAMP phosphotransferase, EC 2.7.4.11, 2.7.4.3
   ATP + H+ + dAMP ⇌ ADP + dADP  (cytosol)
   Genes: VP_RS20065 and adk

48. ATP:dADP phosphotransferase, EC 2.7.4.6
   ATP + dADP ⇌ ADP + dATP  (cytosol)
   Genes: ndk

49. ATP:sulfate adenylyltransferase, EC 2.7.7.4
   ATP + Sulfate ⇌ PPi + APS  (cytosol)
   Genes: cysD or cysN

50. ATP:adenylylsulfate 3'-phosphotransferase, EC 2.7.1.25
   ATP + APS ⇌ ADP + 3-phosphoadenylylsulfate + H+  (cytosol)
   Genes: cysC

51. ATP:GTP 3'-diphosphotransferase, EC 2.7.6.5
   ATP + GTP ⇌ AMP + 2 H+ + Guanosine 5'-triphosphate,3'-diphosphate  (cytosol)
   Genes: relA or spoT

52. Guanosine 3'-diphosphate 5'-triphosphate 5'-phosphohydrolase, EC 3.6.1.11, 3.6.1.40
   H2O + Guanosine 5'-triphosphate,3'-diphosphate → Phosphate + H+ + Guanosine 3',5'-bis(diphosphate)  (cytosol)
   Genes: gppA

53. guanosine-3',5'-bis(diphosphate) 3'-diphosphohydrolase, EC 3.1.7.2
   H2O + Guanosine 3',5'-bis(diphosphate) → PPi + GDP  (cytosol)
   Genes: spoT

54. ATP diphosphate-lyase (cyclizing; 3',5'-cyclic-AMP-forming), EC 4.6.1.1
   ATP → PPi + H+ + cAMP  (cytosol)
   Genes: (VP_RS19940 and VP_RS02010 and VP_RS14785 and cyaB) or (VP_RS19940 and VP_RS14785 and VP_RS02010 and cyaB)

55. 2',3'-Cyclic AMP 3'-nucleotidohydrolase, EC 3.1.4.16
   H2O + 2',3'-Cyclic AMP → H+ + 3'-AMP  (cytosol)
   Genes: cpdB

56. 2',3'-Cyclic GMP 3'-nucleotidohydrolase, EC 3.1.4.16
   H2O + 2',3'-Cyclic GMP → H+ + Gp  (cytosol)
   Genes: cpdB

57. 2'-Deoxyadenosine 5'-monophosphate phosphohydrolase, EC 3.1.3.5
   H2O + dAMP → Phosphate + Deoxyadenosine  (cytosol)
   Genes: ushA and ushA and VP_RS19260 and VP_RS16690

58. Deoxyadenosine aminohydrolase, EC 3.5.4.4
   H2O + H+ + Deoxyadenosine → NH3 + Deoxyinosine  (cytosol)
   Genes: VP_RS21360 and add

59. 2'-Deoxyguanosine 5'-diphosphate:oxidized-thioredoxin 2'-oxidoreductase, EC 1.17.4.1
   GDP + trdrd → H2O + dGDP + trdox  (cytosol)
   Genes: nrdB or nrdA

60. 2'-Deoxyadenosine 5'-triphosphate:oxydized-thioredoxin 2'-oxidoreductase, EC 1.17.4.2
   ATP + trdrd → H2O + dATP + trdox  (cytosol)
   Genes: nrdD

Genes: hpt, deoD, xapA, purB, cysC, spoT, VP_RS20720, VP_RS20065, adk, ushA, VP_RS19260, VP_RS16690, purE, VP_RS15065, nrdD, gppA, apt, purF, ndk, VP_RS17040, VP_RS13780, VP_RS04510, apaH, gmk, gpt, VP_RS06130, purH, VP_RS16325, nudF, VP_RS20020, purD, nrdB, nrdA, cysD, cysN, VP_RS19175, VP_RS05505, relA, VP_RS19940, VP_RS02010, VP_RS14785, cyaB, purM, cpdB, guaB, purL, purN, VP_RS21360, add